Mismatch repair - Bacillus sp. Pc3
KEGG pathway bacp03430
Organism: Bacillus sp. Pc3 (Prokaryotes > Bacteria > Bacilli > Bacillus)
Genes are placed on KEGG's reference pathway by orthology. The organism may not use every step.
Only part of this genome's gene assignments is listed here.
Class: Genetic Information Processing > Replication and repair

[Genes]
- ligA (SB24_06350): NAD-dependent DNA ligase LigA [K01972; EC 6.5.1.2]
- dnaE (SB24_15525): DNA polymerase III DnaE [K02337; EC 2.7.7.7]
- SB24_09725: DNA polymerase III subunit beta [K02338; EC 2.7.7.7]
- SB24_16810: DNA polymerase III subunit delta [K02340; EC 2.7.7.7]
- SB24_09540: DNA polymerase III subunit delta' [K02341; EC 2.7.7.7]
- SB24_09615: DNA polymerase III subunit gamma/tau [K02343; EC 2.7.7.7]
- SB24_09815: single-stranded DNA-binding protein [K03111]
- SB24_11940: single-stranded DNA-binding protein [K03111]
- SB24_01265: DNA mismatch repair protein MutS [K03555]
- SB24_01260: DNA mismatch repair protein MutL [K03572]
- SB24_17405: exodeoxyribonuclease VII large subunit [K03601; EC 3.1.11.6]
- SB24_17410: exodeoxyribonuclease VII small subunit [K03602; EC 3.1.11.6]
- SB24_03950: ATP-dependent DNA helicase Rep [K03657; EC 5.6.2.4]
- SB24_06355: ATP-dependent DNA helicase PcrA [K03657; EC 5.6.2.4]
- SB24_13425: helicase [K03657; EC 5.6.2.4]
- polC (SB24_01495): DNA polymerase III PolC [K03763; EC 2.7.7.7]
- SB24_15845: recombination and DNA strand exchange inhibitor protein [K07456]
- SB24_16335: recombinase RecJ [K07462; EC 3.1.-.-]
